KG10 (YunliEricHsieh/IMIC): Propanoate metabolism
Organism: an organism or community that the file does not name
6 reactions and 14 genes.
The model file names no subsystems; reactions are grouped by the subsystem or pathway that their identifiers have in BiGG, VMH, KEGG or MetaCyc, so a group may be only a fragment of its pathway.

- Methylisocitrate <-> Pyruvate + Succinate in the cytosol. (2S,3R)-3-hydroxybutane-1,2,3-tricarboxylate pyruvate-lyase (succinate-forming) (EC 4.1.3.30), encoded by gene-HLX51_02555.
- CoA + Propionyladenylate -> AMP + H+ + Propionyl-CoA in the cytosol. Propionyladenylate:CoA propionyltransferase (EC 6.2.1.17, 6.2.1.1), encoded by gene-HLX51_03960 and gene-HLX51_04000 and gene-HLX51_07620 and gene-HLX51_11925 and gene-HLX51_06415.
- Phosphate + Propionyl-CoA <-> CoA + Propionyl phosphate in the cytosol. propanoyl-CoA:phosphate propanoyltransferase (EC 2.3.1.222, 2.3.1.-, 2.3.1.8), encoded by gene-HLX51_07715.
- H2O + Oxaloacetate + Propionyl-CoA -> CoA + H+ + 2-Methylcitrate in the cytosol. propanoyl-CoA:oxaloacetate C-propanoyltransferase (thioester-hydrolysing, 1-carboxyethyl-forming) (EC 2.3.3.5, 4.1.3.31), encoded by gene-HLX51_02560.
- 2-Methylcitrate <-> H2O + cis-2-Methylaconitate in the cytosol. 2-Hydroxybutane-1,2,3-tricarboxylate hydro-lyase (EC 4.2.1.79), encoded by gene-HLX51_02550.
- NADH + H+ + Propanal <-> NAD + Optal in the cytosol. Propane-1,3-diol:NAD+ 1-oxidoreductase (EC 1.1.1.202, 1.1.1.1), encoded by gene-HLX51_06035 and gene-HLX51_04060 and gene-HLX51_03185 and gene-HLX51_08905 and gene-HLX51_03965.

Genes: gene-HLX51_07715, gene-HLX51_02560, gene-HLX51_02555, gene-HLX51_03960, gene-HLX51_04000, gene-HLX51_07620, gene-HLX51_11925, gene-HLX51_06415, gene-HLX51_02550, gene-HLX51_06035, gene-HLX51_04060, gene-HLX51_03185, gene-HLX51_08905, gene-HLX51_03965